Bile acid metabolism in Streptococcus agalactiae 2603V R
Subsystem of AGORA2 Streptococcus agalactiae 2603V R, a genome-scale metabolic model of Streptococcus agalactiae 2603V R, version 2.01. It holds 4 reactions and 5 genes.

reaction | equation | compartment | EC | gene rule | PMID
7alpha,12alpha-dihydroxy-3-oxochol-4-enoate hydro-lyase | 7alpha,12alpha-Dihydroxy-3-oxochol-4-enoate <-> H2O + 12alpha-Hydroxy-3-oxochola-4,6-dienoate | cytosol | - | NP_687652.1 | -
Glycodeoxycholate hydrolysis by bile salt hydrolase (EC 3.5.1.24) | Glycodeoxycholic Acid + H2O -> deoxycholic acid + Glycine + H+ | extracellular space | - | SAG1206 or NP_687130.1 or NP_688901.1 | -
rxn03289 | 3alpha,7alpha,12alpha,24-Tetrahydroxy-5beta-cholestanoyl-CoA + NAD+ <-> 3alpha,7alpha,12alpha-trihydroxy-24-oxo-5beta-cholestan-26-oyl-CoA(4-) + H+ + NADH | cytosol | - | SAG1673 | -
Taurodeoxycholate hydrolysis by bile salt hydrolase (EC 3.5.1.24) | H2O + Taurodeoxycholic acid -> deoxycholic acid + Taurine | extracellular space | - | NP_687130.1 or SAG1206 or NP_688901.1 | -

Genes: NP_687652.1, SAG1206, NP_687130.1, NP_688901.1, SAG1673